AGORA2 Lactobacillus brevis subsp gravesensis ATCC 27305: Butanoate metabolism
Organism: Lactobacillus brevis subsp gravesensis ATCC 27305
6 reactions and 7 genes.
Reactions are grouped by the subsystem they have in other AGORA2 strains.

reaction | equation | compartment | EC | gene rule | PMID
acetolactate decarboxylase | (S)-2-Acetolactate + proton → (R)-Acetoin + Carbon dioxide | cytoplasm | 4.1.1.5 | 525310.3.peg.1259 | -
R R butanediol dehydrogenase | R R 2 3 Butanediol + Nicotinamide adenine dinucleotide ⇌ (R)-Acetoin + proton + Nicotinamide adenine dinucleotide - reduced | cytoplasm | 1.1.1.4 | 525310.3.peg.1131 or 525310.3.peg.315 | -
acetoacetyl-CoA reductase reversible | Acetoacetyl-CoA + proton + Nicotinamide adenine dinucleotide phosphate - reduced → (S)-3-hydroxybutanoyl-CoA(4-) + Nicotinamide adenine dinucleotide phosphate | cytoplasm | - | 525310.3.peg.1113 | -
(S,S)-Butane-2,3-diol:NAD+ oxidoreductase | (S,S)-2,3-Butanediol + Nicotinamide adenine dinucleotide ⇌ (S)-Acetoin + proton + Nicotinamide adenine dinucleotide - reduced | cytoplasm | 1.1.1.76 | 525310.3.peg.654 or 525310.3.peg.75 | -
succinate-semialdehyde dehydrogenase (NAD), reversible | Water + Nicotinamide adenine dinucleotide + Succinic semialdehyde ⇌ 2 proton + Nicotinamide adenine dinucleotide - reduced + Succinate | cytoplasm | 1.2.1.16, 1.2.1.24 | 525310.3.peg.207 | -
succinate-semialdehyde dehydrogenase (NADP), reversible | Water + Nicotinamide adenine dinucleotide phosphate + Succinic semialdehyde ⇌ 2 proton + Nicotinamide adenine dinucleotide phosphate - reduced + Succinate | cytoplasm | 1.2.1.16 | 525310.3.peg.207 | -

Genes: 525310.3.peg.1259, 525310.3.peg.1131, 525310.3.peg.315, 525310.3.peg.1113, 525310.3.peg.654, 525310.3.peg.75, 525310.3.peg.207